De Novo Triacylglycerol Biosynthesis TG(22:0/8:0/i-13:0) (SMP0109902, PW110945)

Organism: Bos taurus
Category: Metabolite Pathway / Metabolic
Propagated by homology from SMP0036323

Description
A triglyceride (TG, triacylglycerol, TAG, or triacylglyceride) is an ester derived from glycerol and three fatty acids. Triglycerides are the main constituents of body fat in humans and other animals, as well as vegetable fat. They are also present in the blood to enable the bidirectional transference of adipose fat and blood glucose from the liver, and are a major component of human skin oils (Wikipedia). De novo biosynthesis of triglycerides is also known as the phosphatidic acid pathway, and it is mainly associated with the liver and adipose tissue. All membrane-localized enzymes are coloured dark green in the image. First, dihydroxyacetone phosphate (or glycerone phosphate) from glycolysis is used by the cytosolic enzyme glycerol-3-phosphate dehydrogenase [NAD(+)] to synthesize sn-glycerol 3-phosphate. Second, the mitochondrial outer membrane enzyme glycerol-3-phosphate acyltransferase esterifies an acyl-group to the sn-1 position of sn-glycerol 3-phosphate to form 1-acyl-sn-glycerol 3-phosphate (lysophosphatidic acid or LPA). The next three steps are localized to the endoplasmic reticulum membrane. The enzyme 1-acyl-sn-glycerol-3-phosphate acyltransferase converts LPA into phosphatidic acid (1,2-diacyl-sn-glycerol 3-phosphate) by esterifying an acyl-group to the sn-2 position of the glycerol backbone. Next, magnesium-dependent phosphatidate phosphatase catalyzes the conversion of phosphatidic acid into diacylglycerol. Last, the enzyme diacylglycerol O-acyltransferase synthesizes triacylglycerol from diacylglycerol and a fatty acyl-CoA.

Proteins
Glycerol-3-phosphate dehydrogenase [NAD(+)], cytoplasmic (GPD1, Q5EA88); Dihydroxyacetone phosphate acyltransferase (GNPAT, A4IF87); Lipin 1 (LPIN1, E1BPE8); Diacylglycerol O-acyltransferase 1 (DGAT1, Q8MK44); 1-acyl-sn-glycerol-3-phosphate acyltransferase alpha (AGPAT1, Q95JH2)

Metabolites
Coenzyme A; DG(22:0/8:0/0:0); Dihydroxyacetone phosphate; Docosanoyl-CoA; Glycerol 3-phosphate; Hydrogen Ion; Isotridecanoyl-CoA; LPA(22:0/0:0); NAD; NADH; Octanoyl-CoA; PA(22:0/8:0); Phosphate; TG(22:0/8:0/i-13:0); Water

Steps
1. NADH + Dihydroxyacetone phosphate + Hydrogen Ion => NAD + Glycerol 3-phosphate; catalyst: Glycerol-3-phosphate dehydrogenase [NAD(+)], cytoplasmic (GPD1)
2. Docosanoyl-CoA + Glycerol 3-phosphate => Coenzyme A + LPA(22:0/0:0); catalyst: Dihydroxyacetone phosphate acyltransferase (GNPAT)
3. Transport: LPA(22:0/0:0) [Mitochondrial Outer Membrane] => LPA(22:0/0:0) [Endoplasmic Reticulum Membrane]
4. Octanoyl-CoA + LPA(22:0/0:0) => Coenzyme A + PA(22:0/8:0); catalyst: 1-acyl-sn-glycerol-3-phosphate acyltransferase alpha (AGPAT1)
5. Water + PA(22:0/8:0) => DG(22:0/8:0/0:0) + Phosphate; catalyst: Lipin 1 (LPIN1)
6. DG(22:0/8:0/0:0) + Isotridecanoyl-CoA => Coenzyme A + TG(22:0/8:0/i-13:0); catalyst: Diacylglycerol O-acyltransferase 1 (DGAT1)

Linked pathways
Glycolysis via Dihydroxyacetone phosphate

References
PMID 8944226, PMID 16305752, PMID 11860120, PMID 19393038, PMID 11827942, PMID 12077321